One subsystem of SRR9220446.asm1 (Gibbons-Lab/2021_microbiome_course_data), a genome-scale metabolic model of an organism or community that the file does not name: 3 reactions and 2 genes.
The model file names no subsystems; reactions are grouped by the subsystem or pathway that their identifiers have in BiGG, VMH, KEGG or MetaCyc, so a group may be only a fragment of its pathway.

- L-Aspartate + NAD+ → 2 H+ + Iminoaspartate + NADH in the cytosol. L-aspartate oxidase (EC 1.4.1.21), encoded by k141_113_312.
- L-Aspartate + NADP+ → 2 H+ + Iminoaspartate + NADPH in the cytosol. L-aspartate oxidase (EC 1.4.1.21), encoded by k141_113_312.
- H+ + Nicotinate + 5-Phospho-alpha-D-ribose 1-diphosphate ⇌ Nicotinate D-ribonucleotide + Diphosphate in the cytosol. NAPRTase (rev) (EC 2.4.2.11), encoded by k141_115_64.

Subsystem: Nicotinate and nicotinamide metabolism